3-chlorocatechol degradation II (ortho) in an organism or community that the file does not name
Subsystem of GCA_001729785.1 (dienerlab/2026_strain_course), a genome-scale metabolic model of an organism or community that the file does not name. It holds 13 reactions and 12 genes.

1. 4-Carboxymethylenebut-2-en-4-olide lactonohydrolase (rxn02747_c0), EC 3.1.1.45
   H2O + 4-Carboxymethylenebut-2-en-4-olide => H+ + Maleylacetate  (cytosol)
   Genes: CP017183_1_198

2. 3-oxoadipate:NAD+ oxidoreductase (rxn02141_c0), EC 1.3.1.32
   H+ + NADH + Maleylacetate => NAD + 3-Oxoadipate  (cytosol)
   Genes: CP017183_1_1105 or CP017183_1_2023 or CP017183_1_2067 or CP017183_1_2127 or CP017183_1_2278 or CP017183_1_3573 or CP017183_1_3857 or CP017183_1_4143 or CP017183_1_558 or CP017183_1_567 or CP017183_1_582

3. 3-oxoadipate:NADP+ oxidoreductase (rxn02142_c0), EC 1.3.1.32
   H+ + NADPH + Maleylacetate => NADP + 3-Oxoadipate  (cytosol)
   Genes: CP017183_1_1105 or CP017183_1_2023 or CP017183_1_2067 or CP017183_1_2127 or CP017183_1_2278 or CP017183_1_3573 or CP017183_1_3857 or CP017183_1_4143 or CP017183_1_558 or CP017183_1_567 or CP017183_1_582

4. 5-fluoromuconolactone lactonohydrolase (rxn07908_c0), EC 3.1.1.45
   H2O + 5-Fluoromuconolactone <=> 2 H+ + Maleylacetate + F-  (cytosol)
   Genes: CP017183_1_198

5. 4-fluoromuconolactone lactonohydrolase (rxn07909_c0), EC 3.1.1.45
   H2O + 4-Fluoromuconolactone <=> 2 H+ + Maleylacetate + F-  (cytosol)
   Genes: CP017183_1_198

6. Protoanemonin lactonohydrolase (rxn03800_c0), EC 3.1.1.45
   H2O + Protoanemonin => H+ + cis-Acetylacrylate  (cytosol)
   Genes: CP017183_1_198

7. rxn03801 (rxn03801_c0), EC 3.1.1.45
   H2O + cis-2-Chlorodienelactone => H+ + 2-Chloromaleylacetate  (cytosol)
   Genes: CP017183_1_198

8. 4-carboxymethylenebut-2-en-4-olide lactonohydrolase (rxn04650_c0), EC 3.1.1.45
   H2O + 2,5-Dichloro-carboxymethylenebut-2-en-4-olide => H+ + 2,5-Dichloro-4-oxohex-2-enedioate  (cytosol)
   Genes: CP017183_1_198

9. 4-carboxymethylenebut-2-en-4-olide lactonohydrolase (rxn04653_c0), EC 3.1.1.45
   H2O + trans-4-Carboxymethylenebut-2-en-4-olide => H+ + Maleylacetate  (cytosol)
   Genes: CP017183_1_198

10. 2,3,5-trichlorodienelactone lactonohydrolase (rxn15998_c0), EC 3.1.1.45
   H2O + 2,3,5-Trichlorodienelactone => H+ + 2,3,5-Trichloromaleylacetate  (cytosol)
   Genes: CP017183_1_198

11. dienelactone hydrolase (rxn16082_c0), EC 3.1.1.45
   H2O + 3-Chloro-2-methyldienelactone => H+ + 3-Chloro-2-methylmaleylacetate  (cytosol)
   Genes: CP017183_1_198

12. dienelactone hydrolase (rxn16084_c0), EC 3.1.1.45
   H2O + 2-Chloro-5-methyl-cis-dienelactone => H+ + 2-Chloro-5-methylmaleylacetate  (cytosol)
   Genes: CP017183_1_198

13. maleylacetate reductase (rxn16086_c0), EC 1.3.1.32
   H+ + NADH + 5-Methylmaleylacetate => NAD + 2-Methyl-3-oxoadipate  (cytosol)
   Genes: CP017183_1_1105 or CP017183_1_2023 or CP017183_1_2067 or CP017183_1_2127 or CP017183_1_2278 or CP017183_1_3573 or CP017183_1_3857 or CP017183_1_4143 or CP017183_1_558 or CP017183_1_567 or CP017183_1_582

Genes: CP017183_1_1105, CP017183_1_2023, CP017183_1_2067, CP017183_1_2127, CP017183_1_2278, CP017183_1_3573, CP017183_1_3857, CP017183_1_4143, CP017183_1_558, CP017183_1_567, CP017183_1_582, CP017183_1_198